One subsystem of SRR9219900.asm1 (Gibbons-Lab/2021_microbiome_course_data), a genome-scale metabolic model of an organism or community that the file does not name: 3 reactions and 4 genes.
The model file names no subsystems; reactions are grouped by the subsystem or pathway that their identifiers have in BiGG, VMH, KEGG or MetaCyc, so a group may be only a fragment of its pathway.

1. 6 aminopenicillanic acid transport via outer membrane porin
   6 Aminopenicillanic acid [extracellular space] <-> 6 Aminopenicillanic acid [periplasm]
   Genes: k141_13_21 or k141_170_22 or k141_18_41 or k141_93_60

2. Penicillin Amidase, EC 3.5.1.11
   H2O + Penicillin G C16H18N2O4S <-> 6 Aminopenicillanic acid + Phenylacetic acid  (periplasm)

3. Penicillin transport via outer membrane porin
   Penicillin G C16H18N2O4S [extracellular space] <-> Penicillin G C16H18N2O4S [periplasm]
   Genes: k141_13_21 or k141_170_22 or k141_18_41 or k141_93_60

Subsystem: penicillin breakdown